De Novo Triacylglycerol Biosynthesis TG(10:0/i-16:0/17:0) (SMP0158901)

Organism: Bos taurus
Category: Metabolite Pathway / Metabolic
Propagated by homology from SMP0032183

Summary
A triglyceride (TG, triacylglycerol, TAG, or triacylglyceride) is an ester derived from glycerol and three fatty acids. Triglycerides are the main constituents of body fat in humans and other animals, as well as vegetable fat. They are also present in the blood to enable the bidirectional transference of adipose fat and blood glucose from the liver, and are a major component of human skin oils. (Wikipedia) De novo biosynthesis of triglycerides is also known as the phosphatidic acid pathway, and it is mainly associated with the liver and adipose tissue. All membrane-localized enzymes are coloured dark green in the image. First, dihydroxyacetone phosphate (or glycerone phosphate) from glycolysis is used by the cytosolic enzyme glycerol-3-phosphate dehydrogenase [NAD(+)] to synthesize sn-glycerol 3-phosphate. Second, the mitochondrial outer membrane enzyme glycerol-3-phosphate acyltransferase esterifies an acyl-group to the sn-1 position of sn-glycerol 3-phosphate to form 1-acyl-sn-glycerol 3-phosphate (lysophosphatidic acid or LPA). The next three steps are localized to the endoplasmic reticulum membrane. The enzyme 1-acyl-sn-glycerol-3-phosphate acyltransferase converts LPA into phosphatidic acid (1,2-diacyl-sn-glycerol 3-phosphate) by esterifying an acyl-group to the sn-2 position of the glycerol backbone. Next, magnesium-dependent phosphatidate phosphatase catalyzes the conversion of phosphatidic acid into diacylglycerol. Last, the enzyme diacylglycerol O-acyltransferase synthesizes triacylglycerol from diacylglycerol and a fatty acyl-CoA.

Reactions among these elements
1. Dihydroxyacetone phosphate + NADH => Glycerol 3-phosphate + NAD; catalyst: Glycerol-3-phosphate dehydrogenase [NAD(+)], cytoplasmic (GPD1)
2. Decanoyl-CoA + Glycerol 3-phosphate => Coenzyme A + LysoPA(10:0/0:0); catalyst: Glycerol-3-phosphate acyltransferase (GNPAT), glycerol-3-phosphate acyltransferase
3. LysoPA(10:0/0:0) + Isohexadecanoyl-CoA => Coenzyme A + PA(10:0/i-16:0); catalyst: 1-Acyl-sn-glycerol-3-phosphate acyltransferase (AGPAT1)
4. PA(10:0/i-16:0) + Water => DG(10:0/i-16:0/0:0) + Phosphate; catalyst: Phosphatidate phosphatase
5. DG(10:0/i-16:0/0:0) + Heptadecanoyl-CoA => TG(10:0/i-16:0/17:0) + Coenzyme A; catalyst: Diacylglycerol O-acyltransferase

Proteins
Glycerol-3-phosphate dehydrogenase [NAD(+)], cytoplasmic (GPD1, Q5EA88)

Metabolites
Coenzyme A; Decanoyl-CoA; DG(10:0/i-16:0/0:0); Dihydroxyacetone phosphate; Glycerol 3-phosphate; Heptadecanoyl-CoA; Hydrogen Ion; Isohexadecanoyl-CoA; LysoPA(10:0/0:0); NAD; NADH; PA(10:0/i-16:0); Phosphate; TG(10:0/i-16:0/17:0); Water

References
PMID 16305752, PMID 16276094, PMID 11860120, PMID 19393038, PMID 11827942, PMID 12077321